AGORA2 Enterococcus faecalis SF24396: Pyruvate metabolism
Organism: Enterococcus faecalis SF24396
17 reactions and 22 genes.

reaction | equation | compartment | EC | gene rule | PMID
acetaldehyde dehydrogenase (acetylating) | Acetaldehyde + Coenzyme A + Nicotinamide adenine dinucleotide <-> Acetyl-CoA + proton + Nicotinamide adenine dinucleotide - reduced | cytosol | 1.2.1.10 | UMO_RS10510 or UMO_RS07150 | -
Acetyl-CoA:carbon-dioxide ligase (ADP-forming) | Acetyl-CoA + Carboxybiotin-carboxyl-carrier protein -> Holocarboxylase (biotin covalent bound to Lys residue of apoC) + Malonyl-CoA | cytosol | 6.4.1.2 | UMO_RS15120 and UMO_RS15115 | -
Pyruvate-flavodoxin oxidoreductase (EC 1.2.7.-) | Acetyl-CoA + Carbon dioxide + Reduced ferredoxin <-> Coenzyme A + Oxidized ferredoxin + proton + Pyruvate | cytosol | 1.2.7.1 | UMO_RS13885 or UMO_RS12405 | -
pyruvate formate lyase | Coenzyme A + Pyruvate -> Acetyl-CoA + Formate | cytosol | 2.3.1.54 | UMO_RS10455 or UMO_RS10450 | -
phosphotransacetylase | Acetyl-CoA + hydrogenphosphate <-> Acetyl phosphate + Coenzyme A | cytosol | 2.3.1.8 | UMO_RS07395 | -
acetate kinase | Acetate + ATP <-> Acetyl phosphate + ADP | cytosol | 2.7.2.1 | UMO_RS11855 | -
alcohol dehydrogenase (glycerol) | D-Glyceraldehyde + proton + Nicotinamide adenine dinucleotide - reduced <-> Glycerol + Nicotinamide adenine dinucleotide | cytosol | 1.1.1.1 | UMO_RS10555 or UMO_RS07150 | -
alcohol dehydrogenase (butanol) | butanol + Nicotinamide adenine dinucleotide <-> Butanal + proton + Nicotinamide adenine dinucleotide - reduced | cytosol | 1.1.1.- | UMO_RS04235 and unknown gene | -
Dihydroxyacetone phosphotransferase | glycerone + Phosphoenolpyruvate -> Dihydroxyacetone phosphate + Pyruvate | cytosol | 2.7.1.121 | UMO_RS09520 or UMO_RS09520 or UMO_RS09530 or UMO_RS09525 | -
Methylglyoxal Synthase | Dihydroxyacetone phosphate -> methylglyoxal + hydrogenphosphate | cytosol | 4.2.3.3 | UMO_RS07345 | -
Lactoylglutathione Lyase | Reduced glutathione + methylglyoxal -> (R)-S-lactoylglutathionate(1-) | cytosol | 4.4.1.5 | UMO_RS08425 | -
Hydroxyacylglutathione Hydrolase | Water + (R)-S-lactoylglutathionate(1-) -> Reduced glutathione + proton + D-lactate | cytosol | 3.1.2.6 | UMO_RS13500 | -
Lactaldehyde Dehydrogenase | Water + (S)-lactaldehyde + Nicotinamide adenine dinucleotide -> 2 proton + L-lactate + Nicotinamide adenine dinucleotide - reduced | cytosol | 1.2.1.22 | UMO_RS04515 | -
L-Lactate dehydrogenase, irreversible | 2 Ferricytochrome c + L-lactate -> 2 Ferrocytochrome C + 2 proton + Pyruvate | cytosol | - | UMO_RS05930 or UMO_RS04520 | -
L-Lactate dehydrogenase (ubiquinone) | L-lactate + Ubiquinone-8 -> Pyruvate + Ubiquinol-8 | cytosol | 1.1.2.3 | UMO_RS04520 or UMO_RS05930 | -
L-Lactate dehydrogenase (menaquinone) | L-lactate + Menaquinone 8 -> Menaquinol 8 + Pyruvate | cytosol | 1.1.2.3 | UMO_RS04520 or UMO_RS05930 | -
Malic Enzyme (NADP) | L-malate + Nicotinamide adenine dinucleotide phosphate -> Carbon dioxide + Nicotinamide adenine dinucleotide phosphate - reduced + Pyruvate | cytosol | 1.1.1.40 | UMO_RS08730 | -